v4.1.2 (Halion1/dFBA-Y.lipo): Glutathione metabolism
Organism: Yarrowia lipolytica
23 reactions and 21 genes.

1. glutathione oxidoreductase (y000482), EC 1.8.1.7
   glutathione disulfide + H+ + NADPH => 2 glutathione + NADP(+)  (mitochondrion)
   Genes: YALI0F21219g and YALI0E18029g
   Evidence: PMID 14672937
   KEGG R00115
   Note: Reaction included due to orthology with S. cerevisiae gene, added by getModelFromHomology

2. isocitrate dehydrogenase (y002131), EC 1.1.1.42
   isocitrate + NADP(+) => 2-oxoglutarate + CO2 + NADPH  (mitochondrion)
   Genes: YALI0F04095g
   Evidence: PMID 1989987, 8099357
   KEGG R00267
   Note: Reaction included due to bidirectional BLAST with S. cerevisiae gene, added by getModelFromHomology

3. isocitrate dehydrogenase (NADP+), peroxisomal (y000661), EC 1.1.1.42
   isocitrate + NADP(+) => 2-oxoglutarate + CO2 + NADPH  (peroxisome)
   Genes: YALI0F04095g
   Evidence: PMID 9175438
   KEGG R00267
   Note: Reaction included due to orthology and bidirectional BLAST with S. cerevisiae gene, added by getModelFromHomology

4. ornithine decarboxylase (y000817), EC 4.1.1.17
   H+ + ornithine => CO2 + putrescine  (cytoplasm)
   Genes: YALI0B11330g
   Note: Reaction included due to bidirectional BLAST with S. cerevisiae gene, added by getModelFromHomology

5. spermidine synthase (y001001), EC 2.5.1.16
   putrescine + S-adenosylmethioninamine => 5'-S-methyl-5'-thioadenosine + H+ + spermidine  (cytoplasm)
   Genes: YALI0E04763g or YALI0E33143g
   KEGG R01920

6. spermine synthase (y001002), EC 2.5.1.22
   S-adenosylmethioninamine + spermidine => 5'-S-methyl-5'-thioadenosine + H+ + spermine  (cytoplasm)
   Genes: YALI0E04763g or YALI0E33143g
   KEGG R02869

7. ribonucleotide reductase (y000974), EC 1.17.4.1
   ADP + TRX1 => dADP + H2O + TRX1 disulphide  (cytoplasm)
   Genes: YALI0B03630g or YALI0D03333g or YALI0F31735g
   KEGG R02017

8. ribonucleotide reductase (y000975), EC 1.17.4.1
   ADP + TRX1 => dADP + H2O + TRX1 disulphide  (nucleus)
   Genes: YALI0B03630g or YALI0D03333g or YALI0F31735g
   KEGG R02017

9. ribonucleotide reductase (y000976), EC 1.17.4.1
   CDP + TRX1 => dCDP + H2O + TRX1 disulphide  (cytoplasm)
   Genes: YALI0B03630g or YALI0D03333g or YALI0F31735g
   KEGG R02024

10. ribonucleotide reductase (y000977), EC 1.17.4.1
   CDP + TRX1 => dCDP + H2O + TRX1 disulphide  (nucleus)
   Genes: YALI0B03630g or YALI0D03333g or YALI0F31735g
   KEGG R02024

11. ribonucleotide reductase (y000978), EC 1.17.4.1
   GDP + TRX1 => dGDP + H2O + TRX1 disulphide  (cytoplasm)
   Genes: YALI0B03630g or YALI0D03333g or YALI0F31735g
   KEGG R02019

12. ribonucleotide reductase (y000979), EC 1.17.4.1
   GDP + TRX1 => dGDP + H2O + TRX1 disulphide  (nucleus)
   Genes: YALI0B03630g or YALI0D03333g or YALI0F31735g
   KEGG R02019

13. thioredoxin reductase (NADPH) (y001039), EC 1.8.1.7, 1.8.1.9
   H+ + NADPH + TRX1 disulphide => NADP(+) + TRX1  (mitochondrion)
   Genes: (YALI0F01496g and YALI0D27126g) or (YALI0F01496g and YALI0E18029g)
   Evidence: PMID 15701801
   KEGG R02016
   Note: Reaction included due to orthology and bidirectional BLAST with S. cerevisiae gene, added by getModelFromHomology, manual curated grRules

14. 5-oxo-L-proline amidohydrolase (ATP-hydrolysing) (y300058), EC 3.5.2.9
   ATP + 2 H2O + 5-oxoproline => ADP + L-glutamate + phosphate  (cytoplasm)
   Genes: YALI0E02398g
   Note: Reaction included from KEGG

15. gamma-glutamylcysteine synthetase (y000460), EC 6.3.2.2
   ATP + L-cysteine + L-glutamate => ADP + H+ + L-gamma-glutamyl-L-cysteine + phosphate  (cytoplasm)
   Genes: YALI0E30129g
   KEGG R00894
   Note: Reaction included due to orthology and bidirectional BLAST with S. cerevisiae gene, added by getModelFromHomology

16. glutathione synthetase (y000485), EC 6.3.2.3
   ATP + L-gamma-glutamyl-L-cysteine + L-glycine => ADP + glutathione + H+ + phosphate  (cytoplasm)
   Genes: YALI0C17831g
   KEGG R00497
   Note: Reaction included due to orthology and bidirectional BLAST with S. cerevisiae gene, added by getModelFromHomology

17. g-glutamyltransferase (y000457), EC 2.3.2.2, 3.4.19.13
   glutathione + L-alanine => L-cysteinylglycine + L-gamma-glutamyl-L-alanine  (cytoplasm)
   Genes: YALI0C11363g
   Note: Reaction included due to orthology with S. cerevisiae gene, added by getModelFromHomology

18. glutathione gamma-glutamylaminopeptidase (y300063), EC 3.4.19.13
   glutathione + H2O <=> L-cysteinylglycine + L-glutamate  (cytoplasm)
   Genes: YALI0C11363g or YALI0C20669g
   Note: Reaction included from KEGG

19. glutathione peridoxase (y000483), EC 1.11.1.15, 1.11.1.9
   2 glutathione + hydrogen peroxide <=> glutathione disulfide + 2 H2O  (cytoplasm)
   Genes: YALI0C05467g or YALI0E02310g
   KEGG R00274
   Note: Reaction included due to orthology with S. cerevisiae gene, added by getModelFromHomology

20. glutathione oxidoreductase (y000481), EC 1.8.1.7
   glutathione disulfide + H+ + NADPH => 2 glutathione + NADP(+)  (cytoplasm)
   Genes: (YALI0C05467g and YALI0E18029g) or (YALI0B13398g and YALI0E18029g)
   KEGG R00115
   Note: Reaction included due to orthology and bidirectional BLAST with S. cerevisiae gene, added by getModelFromHomology, manual curated grRules

21. glucose 6-phosphate dehydrogenase (y000466), EC 1.1.1.49
   D-glucose 6-phosphate + NADP(+) => 6-O-phosphono-D-glucono-1,5-lactone + H+ + NADPH  (cytoplasm)
   Genes: YALI0E22649g
   Evidence: PMID 2269430
   KEGG R00835
   Note: Reaction included due to orthology and bidirectional BLAST with S. cerevisiae gene, added by getModelFromHomology

22. isocitrate dehydrogenase (NADP) (y000659), EC 1.1.1.42
   isocitrate + NADP(+) => 2-oxoglutarate + CO2 + NADPH  (cytoplasm)
   Genes: YALI0F04095g
   Evidence: PMID 9175438
   Note: Reaction included due to orthology and bidirectional BLAST with S. cerevisiae gene, added by getModelFromHomology

23. phosphogluconate dehydrogenase (y000889), EC 1.1.1.44
   6-phospho-D-gluconate + NADP(+) => CO2 + D-ribulose 5-phosphate + NADPH  (cytoplasm)
   Genes: YALI0B15598g
   Evidence: PMID 24626
   KEGG R01528
   Note: Reaction included due to orthology and bidirectional BLAST with S. cerevisiae gene, added by getModelFromHomology